One subsystem of Rhizobium_leguminosarum_2A1_SEED_model (elenagasl/regolith-fertilization-models), a genome-scale metabolic model of Rhizobium leguminosarum: 19 reactions and 42 genes.
The model file names no subsystems; reactions are grouped by the subsystem or pathway that their identifiers have in BiGG, VMH, KEGG or MetaCyc, so a group may be only a fragment of its pathway.

1. ATP:D-ribose 5-phosphotransferase, EC 2.7.1.15
   ATP + D-Ribose <=> ADP + H+ + ribose-5-phosphate  (cytosol_0)
   Genes: fig|384.1066.peg.1818 or fig|384.1066.peg.7525 or fig|384.1066.peg.4362 or fig|384.1066.peg.6237 or fig|384.1066.peg.7514 or fig|384.1066.peg.6831

2. ATP D ribose 5 phosphate diphosphotransferase, EC 2.7.6.1
   ATP + ribose-5-phosphate <=> AMP + H+ + PRPP  (cytosol_0)
   Genes: fig|384.1066.peg.5211 or fig|384.1066.peg.5210

3. Sedoheptulose 7 phosphate D glyceraldehyde 3 phosphate glycolaldehyde transferase, EC 2.2.1.1
   Glyceraldehyde3-phosphate + Sedoheptulose7-phosphate <=> ribose-5-phosphate + D-Xylulose5-phosphate  (cytosol_0)
   Genes: fig|384.1066.peg.5867 or fig|384.1066.peg.4332 or (fig|384.1066.peg.4333 or fig|384.1066.peg.2253)

4. D-Ribose 1,5-phosphomutase, EC 5.4.2.2, 5.4.2.7
   Ribose 1-phosphate <=> ribose-5-phosphate  (cytosol_0)
   Genes: fig|384.1066.peg.1570 or fig|384.1066.peg.1162

5. D-Ribulose-5-phosphate 3-epimerase, EC 5.1.3.1
   D-Ribulose5-phosphate <=> D-Xylulose5-phosphate  (cytosol_0)
   Genes: (fig|384.1066.peg.4200 or fig|384.1066.peg.7531) or (fig|384.1066.peg.3221 or fig|384.1066.peg.2246)

6. D Xylulose 5 phosphate D glyceraldehyde 3 phosphate lyase adding phosphate acetyl phosphate forming, EC 4.1.2.22, 4.1.2.9
   Phosphate + D-Xylulose5-phosphate => H2O + Glyceraldehyde3-phosphate + Acetylphosphate  (cytosol_0)
   Genes: fig|384.1066.peg.5801

7. 2 dehydro 3 deoxy D gluconate 6 phosphate D glyceraldehyde 3 phosphate lyase, EC 4.1.2.-, 4.1.2.14
   2-Keto-3-deoxy-6-phosphogluconate <=> Pyruvate + Glyceraldehyde3-phosphate  (cytosol_0)
   Genes: fig|384.1066.peg.6039 and fig|384.1066.peg.6039

8. sedoheptulose 7 phosphate D glyceraldehyde 3 phosphate glyceronetransferase, EC 2.2.1.2
   Glyceraldehyde3-phosphate + Sedoheptulose7-phosphate <=> D-fructose-6-phosphate + D-Erythrose4-phosphate  (cytosol_0)
   Genes: fig|384.1066.peg.6083

9. 2 deoxy D ribose 5 phosphate acetaldehyde lyase D glyceraldehyde 3 phosphate forming, EC 4.1.2.4
   deoxyribose-5-phosphate <=> Acetaldehyde + Glyceraldehyde3-phosphate  (cytosol_0)
   Genes: fig|384.1066.peg.4359 or fig|384.1066.peg.1565

10. ATP R glycerate 2 phosphotransferase, EC 2.7.1.-, 2.7.1.165, 2.7.1.31
   ATP + Glycerate <=> ADP + H+ + 2-Phospho-D-glycerate  (cytosol_0)
   Genes: fig|384.1066.peg.1286

11. 2-Deoxy-D-ribose 1-phosphate 1,5-phosphomutase, EC 5.4.2.7
   deoxyribose-1-phosphate <=> deoxyribose-5-phosphate  (cytosol_0)
   Genes: fig|384.1066.peg.1570 or fig|384.1066.peg.1162

12. Deoxyribokinase, EC 2.7.1.15
   ADP + H+ + deoxyribose-5-phosphate <=> ATP + Thyminose  (cytosol_0)
   Genes: fig|384.1066.peg.7525 or fig|384.1066.peg.1818 or fig|384.1066.peg.4362 or fig|384.1066.peg.6237 or fig|384.1066.peg.7514 or fig|384.1066.peg.6831

13. beta-D-Glucose-6-phosphate:NADP+ 1-oxoreductase, EC 1.1.1.49
   NADP + beta-D-Glucose 6-phosphate <=> NADPH + H+ + 6-phospho-D-glucono-1-5-lactone  (cytosol_0)
   Genes: fig|384.1066.peg.2854 or fig|384.1066.peg.2202

14. 6-Phospho-D-glucono-1,5-lactone lactonohydrolase, EC 3.1.1.31
   H2O + 6-phospho-D-glucono-1-5-lactone => H+ + 6-Phospho-D-gluconate  (cytosol_0)
   Genes: fig|384.1066.peg.2201

15. 6 Phospho D gluconate hydro lyase2 dehydro 3 deoxy 6 phospho D gluconate forming, EC 4.2.1.12
   6-Phospho-D-gluconate => H2O + 2-Keto-3-deoxy-6-phosphogluconate  (cytosol_0)
   Genes: fig|384.1066.peg.2200

16. 6-Phospho-D-gluconate:NADP+ 2-oxidoreductase (decarboxylating), EC 1.1.1.351, 1.1.1.44
   NADP + 6-Phospho-D-gluconate => NADPH + CO2 + D-Ribulose5-phosphate  (cytosol_0)
   Genes: fig|384.1066.peg.4431 or fig|384.1066.peg.5858

17. ATP:D-Gluconate 6-phosphotransferase, EC 2.7.1.12
   ATP + GLCN <=> ADP + H+ + 6-Phospho-D-gluconate  (cytosol_0)
   Genes: (fig|384.1066.peg.2236 or fig|384.1066.peg.50) or (fig|384.1066.peg.2236 or fig|384.1066.peg.50)

18. D-Glucono-1,5-lactone lactonohydrolase, EC 3.1.1.17
   H2O + Gluconolactone => H+ + GLCN  (cytosol_0)
   Genes: fig|384.1066.peg.8018 or fig|384.1066.peg.7148 or fig|384.1066.peg.6121 or fig|384.1066.peg.45

19. D gluconate hydro lyase 2 dehydro 3 deoxy D gluconate forming, EC 4.2.1.140, 4.2.1.39
   GLCN => H2O + 2-keto-3-deoxygluconate  (cytosol_0)
   Genes: (fig|384.1066.peg.7496 or fig|384.1066.peg.5759 or fig|384.1066.peg.7495 or fig|384.1066.peg.5757 or fig|384.1066.peg.5758) or fig|384.1066.peg.8085

Genes: fig|384.1066.peg.7496, fig|384.1066.peg.5759, fig|384.1066.peg.7495, fig|384.1066.peg.5757, fig|384.1066.peg.5758, fig|384.1066.peg.8085, fig|384.1066.peg.6039, fig|384.1066.peg.1818, fig|384.1066.peg.7525, fig|384.1066.peg.4362, fig|384.1066.peg.6237, fig|384.1066.peg.7514, fig|384.1066.peg.6831, fig|384.1066.peg.2200, fig|384.1066.peg.4200, fig|384.1066.peg.7531, fig|384.1066.peg.3221, fig|384.1066.peg.2246, fig|384.1066.peg.1286, fig|384.1066.peg.2201, fig|384.1066.peg.6083, fig|384.1066.peg.1570, fig|384.1066.peg.1162, fig|384.1066.peg.4359, fig|384.1066.peg.1565, fig|384.1066.peg.5211, fig|384.1066.peg.5210, fig|384.1066.peg.4431, fig|384.1066.peg.5858, fig|384.1066.peg.5801, fig|384.1066.peg.5867, fig|384.1066.peg.4332, fig|384.1066.peg.4333, fig|384.1066.peg.2253, fig|384.1066.peg.2236, fig|384.1066.peg.50, fig|384.1066.peg.2854, fig|384.1066.peg.2202, fig|384.1066.peg.8018, fig|384.1066.peg.7148, fig|384.1066.peg.6121, fig|384.1066.peg.45

Subsystem: Pentose phosphate pathway